Limosilactobacillus_vaginalis_MAG_02_testmultiplegenomes (TheMEMOLab/SalmonMicrobialGenomeAtlas_SMGA): genome-scale metabolic model of Limosilactobacillus vaginalis
File Limosilactobacillus_vaginalis_MAG_02_testmultiplegenomes.mat in the GitHub repository TheMEMOLab/SalmonMicrobialGenomeAtlas_SMGA.
Created by DEMETER, Molecular Systems Physiology group

The model has 726 reactions, 726 metabolites and 375 genes. Metabolites by compartment: cytosol 622, extracellular space 104.

Subsystems (reactions, genes):
- Transport, extracellular: 115, 59
- Exchange/demand reaction: 109, 63
- Glycerophospholipid metabolism: 69, 9
- Nucleotide interconversion: 46, 22
- Cell wall biosynthesis: 38, 24
- Lipopolysaccharide biosynthesis: 30, 1
- Ubiquinone and other terpenoid-quinone biosynthesis: 19, 1
- Peptide metabolism: 19, 1
- Pyruvate metabolism: 14, 17
- Glycolysis/gluconeogenesis: 13, 14
- Methionine and cysteine metabolism: 13, 11
- Glycine, serine, alanine, and threonine metabolism: 13, 15
- Pentose phosphate pathway: 13, 10
- Citric acid cycle: 12, 5
- Purine synthesis: 12, 21
- Reactions with no subsystem: 12, 6
- NAD metabolism: 12, 12
- Pyrimidine catabolism: 10, 6
- Fatty acid synthesis: 10, 2
- Lysine metabolism: 10, 12
- Folate metabolism: 9, 8
- Vitamin B12 metabolism: 8, 0
- CoA synthesis: 8, 9
- Arginine and proline metabolism: 8, 9
- Fatty acid oxidation: 7, 1
- Galactose metabolism: 7, 11
- Thiamine metabolism: 7, 3
- Alanine and aspartate metabolism: 6, 9
- Purine catabolism: 5, 5
- Pyrimidine synthesis: 5, 6
- Squalene and cholesterol synthesis: 5, 3
- Vitamin B2 metabolism: 5, 3
- Aminosugar metabolism: 5, 7
- Valine, leucine, and isoleucine metabolism: 4, 4
- Fructose and mannose metabolism: 4, 5
- Urea cycle: 3, 2
- Cholesterol metabolism: 3, 3
- Terpenoid backbone biosynthesis: 3, 1
- Plant polysaccharide degradation: 3, 1
- Heme synthesis: 3, 0
- Tryptophan metabolism: 2, 1
- Glutathione metabolism: 2, 1
- Butanoate metabolism: 2, 4
- Nucleotide sugar metabolism: 2, 2
- Glutamate metabolism: 2, 4
- Glyoxylate and dicarboxylate metabolism: 2, 1
- Nucleotide salvage pathway: 2, 2
- Tyrosine metabolism: 2, 5
- Sphingolipid metabolism: 2, 0
- Benzoate degradation: 1, 1
- Pentose and glucuronate interconversions: 1, 4
- Nitrogen metabolism: 1, 0
- Phenylalanine metabolism: 1, 4
- Oxidative phosphorylation: 1, 2
- Histone phosphorylation: 1, 1
- Propanoate metabolism: 1, 1
- Vitamin B6 metabolism: 1, 0
- Lipoate metabolism: 1, 4
- Others: 1, 0
- Sulfur metabolism: 1, 1